Model Exported from COBRA Toolbox (emilpaulitz/PCM): MetaCyc:tetrahydrofolate biosynthesis II
Organism: an organism or community that the file does not name
5 reactions and 11 genes.

- H2O, water + 7,8-Dihydroneopterin 3'-triphosphate → Diphosphate, Pyrophosphate + 3 H+, proton + Dihydroneopterin phosphate in the chloroplast. 7,8-dihydroneopterin 3'-triphosphate diphosphohydrolase (EC 3.6.1.67), encoded by Potri.008G114300 or Potri.008G114400 or Potri.010G131700. Evidence and GPR from Uniprot or BRENDA
- Glutamine + H+, proton + Chorismate → Glutamate + 4-Amino-4-deoxychorismate in the chloroplast. chorismate:L-glutamine aminotransferase; 2.6.1.85, no gene assigned.
- 4-Amino-4-deoxychorismate → Pyruvate + H+, proton + 4-Aminobenzoate; p-ABA in the chloroplast. 4-amino-4-deoxychorismate pyruvate-lyase; 4.1.3.38, encoded by (At1g24807 and At2g29690 and At3g55870 and At5g57890) or (lcl_JAMSHJ010000006.1_prot_KAI5396980.1_4333 and At2g29690 and At3g55870 and At5g57890) or (At1g25220 and At2g29690 and At3g55870 and At5g57890) or (At1g24807 and At2g29690 and At5g05730 and At5g57890) or (lcl_JAMSHJ010000006.1_prot_KAI5396980.1_4333 and At2g29690 and At5g05730 and At5g57890) or (At1g25220 and At2g29690 and At5g05730 and At5g57890).
- 4-Aminobenzoate; p-ABA + 6-Hydroxymethyl-7,8-dihydropterin diphosphate → Diphosphate, Pyrophosphate + 3 H+, proton + Dihydropteroate in the chloroplast. (7,8-dihydropterin-6-yl)methyl diphosphate:4-aminobenzoate 2-amino-4-hydroxy-7,8-dihydropteridine-6-methenyltransferase (EC 2.5.1.15), no gene assigned. Evidence and GPR from Uniprot or BRENDA
- 7,8-Dihydroneopterin → 6-(Hydroxymethyl)-7,8-dihydropterin + Glycolaldehyde in the chloroplast. 7,8-dihydroneopterin glycolaldehyde-lyase [6-(hydroxymethyl)-7,8-dihydropterin-forming] (EC 4.1.2.25), encoded by Potri.016G067200. Evidence and GPR from Uniprot or BRENDA

Genes: At1g24807, At2g29690, At3g55870, At5g57890, lcl_JAMSHJ010000006.1_prot_KAI5396980.1_4333, At1g25220, At5g05730, Potri.008G114300, Potri.008G114400, Potri.010G131700, Potri.016G067200